One subsystem of AGORA 1.03 Listeria monocytogenes J0161, FSL R2-499, a genome-scale metabolic model of Listeria monocytogenes J0161, FSL R2-499: 4 reactions and 8 genes.

- L-arabinitol + Nicotinamide adenine dinucleotide phosphate ⇌ L-arabinose + proton + Nicotinamide adenine dinucleotide phosphate - reduced in the cytosol. L-arabinitol:NADP oxidoreductase, encoded by 393130.11.peg.875.
- proton + (R)-lactaldehyde + Nicotinamide adenine dinucleotide phosphate - reduced ⇌ (R)-propane-1,2-diol + Nicotinamide adenine dinucleotide phosphate in the cytosol. Lacaldehyde reductase (R-propane-1,2-diol forming), NADPH, encoded by 393130.11.peg.1207.
- L-Ribulose 5-phosphate ⇌ L-Xylulose 5-phosphate in the cytosol. L-ribulose-5-phosphate 3-epimerase, encoded by 393130.11.peg.1865 or 393130.11.peg.2791 or 393130.11.peg.2789 or 393130.11.peg.541 or 393130.11.peg.535.
- ATP + L-xylulose ⇌ ADP + proton + L-Xylulose 1-phosphate in the cytosol. Rhamnulokinase, encoded by 393130.11.peg.2979.

Genes: 393130.11.peg.875, 393130.11.peg.1207, 393130.11.peg.1865, 393130.11.peg.2791, 393130.11.peg.2789, 393130.11.peg.541, 393130.11.peg.535, 393130.11.peg.2979

Subsystem: Pentose and glucuronate interconversions